AGORA 1.03 Prevotella denticola F0289: Nucleotide interconversion
Organism: Prevotella denticola F0289
69 reactions and 33 genes.

1. 2,3-Cyclic UMP 3-nucleotidohydrolase
   2,3-cyclic UMP(1-) + H2O → 3-UMP(2-) + H+  (cytosol)
   Genes: g.3366.peg.80

2. 2,3-Cyclic CMP 3-nucleotidohydrolase
   2,3-Cyclic CMP + H2O → 3-cmp + H+  (cytosol)
   Genes: g.3366.peg.80

3. 2,3-Cyclic AMP 3-nucleotidohydrolase
   2,3-Cyclic AMP + H2O → 3-AMP(2-) + H+  (cytosol)
   Genes: g.3366.peg.80

4. 2,3-Cyclic GMP 3-nucleotidohydrolase
   2,3-Cyclic GMP + H2O → 3-GMP + H+  (cytosol)
   Genes: g.3366.peg.80

5. deoxycytidine kinase
   ATP + Deoxycytidine ⇌ ADP + dCMP + H+  (cytosol)

6. Cytidylate Kinase (dCMP), EC 2.7.4.13, 2.7.4.14, 2.7.4.25
   ATP + dCMP ⇌ ADP + dCDP  (cytosol)
   Genes: g.3366.peg.1086 or g.3366.peg.372

7. adenylate kinase (dCTP)
   AMP + dCTP ⇌ ADP + dCDP  (cytosol)
   Genes: 767031.3.peg.50

8. Nucleoside-Diphosphate Kinase (ATP:dCDP), EC 2.7.4.6
   ATP + dCDP ⇌ ADP + dCTP  (cytosol)

9. Adenylate Kinase, EC 2.7.4.3
   AMP + ATP ⇌ 2 ADP  (cytosol)
   Genes: 767031.3.peg.50

10. Adentylate Kinase (GTP), EC 2.7.4.10, 2.7.4.4
   AMP + GTP ⇌ ADP + GDP  (cytosol)
   Genes: 767031.3.peg.50

11. Adenylate Cyclase, EC 4.6.1.1
   ATP → 3,5-cyclic AMP(1-) + Diphosphate  (cytosol)
   Genes: ((g.3366.peg.2027)) or ((g.3366.peg.2027))

12. ADPribose Diphosphatase, EC 3.6.1.13
   ADPribose + H2O → AMP + 2 H+ + alpha-D-Ribose 5-phosphate  (cytosol)
   Genes: g.3366.peg.582

13. Adenylosuccinate Synthase, EC 6.3.4.4
   L-aspartate(1-) + GTP + IMP → N6-(1,2-Dicarboxyethyl)-AMP + GDP + 2 H+ + phosphate  (cytosol)
   Genes: 767031.3.peg.1177

14. 3, 5-Bisphosphate Nucleotidase, EC 3.1.3.7, 3.1.3.97
   H2O + adenosine 3,5-bismonophosphate(4-) → AMP + phosphate  (cytosol)
   Genes: unknown gene

15. ATPcytidine 5-Phosphotransferase, EC 2.7.1.213, 2.7.1.48
   ATP + Cytidine → ADP + CMP + H+  (cytosol)
   Genes: g.3366.peg.2368 or g.3366.peg.153

16. cytidine kinase (GTP), EC 2.7.1.213, 2.7.1.48
   Cytidine + GTP → CMP + GDP + H+  (cytosol)
   Genes: g.3366.peg.2368 or g.3366.peg.153

17. Cytidylate Kinase (CMP), EC 2.7.4.14, 2.7.4.25
   ATP + CMP ⇌ ADP + CDP  (cytosol)
   Genes: g.3366.peg.372 or g.3366.peg.1086

18. adenylate kinase (CTP)
   AMP + CTP ⇌ ADP + CDP  (cytosol)
   Genes: 767031.3.peg.50

19. Nucleoside-Diphosphate Kinase (ATP:CDP), EC 2.7.4.6
   ATP + CDP ⇌ ADP + CTP  (cytosol)

20. ribonucleoside-triphosphate reductase (CTP), EC 1.17.4.2
   CTP + Reduced thioredoxin → dCTP + H2O + Oxidized thioredoxin  (cytosol)
   Genes: g.3366.peg.640

21. Ribonucleoside-Diphosphate Reductase (CDP), EC 1.17.4.1
   CDP + Reduced thioredoxin → dCDP + H2O + Oxidized thioredoxin  (cytosol)
   Genes: ((g.3366.peg.2406)) or ((g.3366.peg.2354))

22. Deoxyuridine Kinase (ATP:Deoxyuridine), EC 2.7.1.145, 2.7.1.21
   ATP + Deoxyuridine → ADP + dUMP + H+  (cytosol)
   Genes: g.3366.peg.1967

23. Thymidylate Synthase, EC 2.1.1.45
   dUMP + 5,10-Methylenetetrahydrofolate → 7,8-Dihydrofolate + dTMP  (cytosol)
   Genes: g.3366.peg.239 or g.3366.peg.1131

24. DTMP Kinase, EC 2.7.4.12, 2.7.4.13, 2.7.4.9
   ATP + dTMP → ADP + dTDP  (cytosol)
   Genes: unknown gene

25. adenylate kinase (dTTP)
   AMP + dTTP ⇌ ADP + dTDP  (cytosol)
   Genes: 767031.3.peg.50

26. Nucleoside-Diphosphate Kinase (ATP:dTDP), EC 2.7.4.6
   ATP + dTDP ⇌ ADP + dTTP  (cytosol)

27. Nucleoside triphosphate pyrophosphorylase (dttp), EC 3.6.1.19, 3.6.1.9
   dTTP + H2O → dTMP + H+ + Diphosphate  (cytosol)

28. ATP:dUMP Phosphotransferase
   ATP + dUMP ⇌ ADP + dUDP  (cytosol)
   Genes: ((g.3366.peg.1824)) or ((g.3366.peg.2015))

29. adenylate kinase (dUTP)
   AMP + dUTP ⇌ ADP + dUDP  (cytosol)
   Genes: 767031.3.peg.50

30. Nucleoside-Diphosphate Kinase (ATP:dUDP), EC 2.7.4.6
   ATP + dUDP ⇌ ADP + dUTP  (cytosol)

31. Deoxyuridine Phosphorylase, EC 2.4.2.1, 2.4.2.2, 2.4.2.3
   Deoxyuridine + phosphate ⇌ 2-Deoxy-D-ribose 1-phosphate + uracil  (cytosol)
   Genes: g.3366.peg.364 or g.3366.peg.449

32. IMP Dehydrogenase, EC 1.1.1.205
   H2O + IMP + NAD+ → H+ + NADH + Xanthosine 5-phosphate  (cytosol)
   Genes: 767031.3.peg.257

33. GMP Synthase, EC 6.3.5.2
   ATP + L-glutamine + H2O + Xanthosine 5-phosphate → AMP + L-glutamate(1-) + GMP + 2 H+ + Diphosphate  (cytosol)
   Genes: 767031.3.peg.1460

34. Guanylate Kinase (GMP:ATP), EC 2.7.4.8
   ATP + GMP ⇌ ADP + GDP  (cytosol)
   Genes: ((g.3366.peg.2015)) or ((g.3366.peg.2015))

35. guanylate kinase (GMPdATP), EC 2.7.4.8
   dATP + GMP ⇌ dADP + GDP  (cytosol)
   Genes: g.3366.peg.2015

36. adenylate kinase (dATP)
   AMP + dATP ⇌ ADP + dADP  (cytosol)
   Genes: 767031.3.peg.50

37. Nucleoside-Diphosphate Kinase (ATP:dADP), EC 2.7.4.6
   ATP + dADP ⇌ ADP + dATP  (cytosol)

38. ATP:AMP Phosphotransferase Ec:2.7.4.11
   ATP + dAMP(2-) ⇌ ADP + dADP  (cytosol)
   Genes: ((g.3366.peg.1830)) or ((g.3366.peg.1689))

39. 5-Nucleotidase (GMP), EC 3.1.3.5
   GMP + H2O → Guanosine + phosphate  (cytosol)
   Genes: g.3366.peg.1382 or g.3366.peg.80 or g.3366.peg.1180

40. 5-Nucleotidase (XMP), EC 3.1.3.5
   H2O + Xanthosine 5-phosphate → phosphate + xanthosine  (cytosol)
   Genes: g.3366.peg.1180 or g.3366.peg.1382 or g.3366.peg.80

41. Purine-Nucleoside Phosphorylase (Xanthosine), EC 2.4.2.-, 2.4.2.1
   phosphate + xanthosine ⇌ alpha-D-Ribose 1-phosphate + Xanthine  (cytosol)
   Genes: g.3366.peg.449 or g.3366.peg.364

42. Purine-Nucleoside Phosphorylase (Adenosine), EC 2.4.2.1
   Adenosine + phosphate ⇌ Adenine + alpha-D-Ribose 1-phosphate  (cytosol)
   Genes: g.3366.peg.449 or g.3366.peg.364

43. Nucleoside-Diphosphate Kinase (ATP:GDP), EC 2.7.4.6
   ATP + GDP ⇌ ADP + GTP  (cytosol)

44. Nucleoside-Diphosphate Kinase (ATP:UDP), EC 2.7.4.6
   ATP + UDP ⇌ ADP + UTP  (cytosol)

45. CTP Synthase (NH3), EC 6.3.4.2
   ATP + Ammonium + UTP → ADP + CTP + 2 H+ + phosphate  (cytosol)
   Genes: g.3366.peg.1470

46. UTPcytidine 5-phosphotransferase
   Cytidine + UTP → CMP + H+ + UDP  (cytosol)
   Genes: g.3366.peg.153 or g.3366.peg.2368

47. ribonucleoside-triphosphate reductase (UTP), EC 1.17.4.2
   Reduced thioredoxin + UTP → dUTP + H2O + Oxidized thioredoxin  (cytosol)
   Genes: g.3366.peg.640

48. Uridine triphosphate:AMP phosphotransferase
   AMP + UTP ⇌ ADP + UDP  (cytosol)
   Genes: 767031.3.peg.50

49. 5-Nucleotidase (AMP), EC 3.1.3.5
   AMP + H2O → Adenosine + phosphate  (cytosol)
   Genes: g.3366.peg.1180 or g.3366.peg.80 or g.3366.peg.1382

50. Adenosine Kinase, EC 2.7.1.20, 2.7.1.74
   Adenosine + ATP → ADP + AMP + H+  (cytosol)
   Genes: g.3366.peg.96

51. guanosine-3,5-bis(diphosphate) 3-diphosphatase, EC 3.1.7.2
   H2O + Guanosine 3,5-bis(diphosphate) → GDP + Diphosphate  (cytosol)
   Genes: g.3366.peg.69

52. Ribonucleoside-Diphosphate Reductase (ADP), EC 1.17.4.1
   ADP + Reduced thioredoxin → dADP + H2O + Oxidized thioredoxin  (cytosol)
   Genes: ((g.3366.peg.2406)) or ((g.3366.peg.2354))

53. Ribonucleoside-Diphosphate Reductase (GDP), EC 1.17.4.1
   GDP + Reduced thioredoxin → dGDP + H2O + Oxidized thioredoxin  (cytosol)
   Genes: ((g.3366.peg.2406)) or ((g.3366.peg.2354))

54. adenylate kinase (dGTP)
   AMP + dGTP ⇌ ADP + dGDP  (cytosol)
   Genes: 767031.3.peg.50

55. Deoxyguanylate Kinase (dGMP:ATP), EC 2.7.4.12, 2.7.4.13, 2.7.4.8
   ATP + dGMP ⇌ ADP + dGDP  (cytosol)
   Genes: ((g.3366.peg.2015)) or ((g.3366.peg.2015))

56. Nucleoside-Diphosphate Kinase (ATP:dGDP), EC 2.7.4.6
   ATP + dGDP ⇌ ADP + dGTP  (cytosol)

57. Nucleoside triphosphate tripolyhydrolase, EC 3.1.5.1
   dGTP + H2O → Deoxyguanosine + triphosphate(5-)  (cytosol)
   Genes: g.3366.peg.1486 or g.3366.peg.1414

58. ATP:Deoxyguanosine 5-Phosphotransferase
   ATP + Deoxyguanosine → ADP + dGMP + H+  (cytosol)
   Genes: ((g.3366.peg.95 or g.3366.peg.234) and (g.3366.peg.95 or g.3366.peg.234)) or ((g.3366.peg.95 or g.3366.peg.234))

59. 5-Nucleotidase (dGMP), EC 3.1.3.5, 3.1.3.89
   dGMP + H2O → Deoxyguanosine + phosphate  (cytosol)
   Genes: g.3366.peg.80 or g.3366.peg.1382 or g.3366.peg.1180

60. adenylate kinase (Inorganic triphosphate), EC 2.7.4.3
   AMP + triphosphate(5-) ⇌ ADP + Diphosphate  (cytosol)
   Genes: g.3366.peg.1830

61. Ribonucleoside-Diphosphate Reductase (UDP), EC 1.17.4.1
   Reduced thioredoxin + UDP → dUDP + H2O + Oxidized thioredoxin  (cytosol)
   Genes: ((g.3366.peg.2406)) or ((g.3366.peg.2354))

62. ribonucleoside-triphosphate reductase (ATP), EC 1.17.4.2
   ATP + Reduced thioredoxin → dATP + H2O + Oxidized thioredoxin  (cytosol)
   Genes: g.3366.peg.640

63. ribonucleoside-triphosphate reductase (GTP), EC 1.17.4.2
   GTP + Reduced thioredoxin → dGTP + H2O + Oxidized thioredoxin  (cytosol)
   Genes: g.3366.peg.640

64. Thymidine Kinase (ATP:Thymidine), EC 2.7.1.145, 2.7.1.21
   ATP + Thymidine → ADP + dTMP + H+  (cytosol)
   Genes: g.3366.peg.1967

65. UMP Kinase, EC 2.7.4.14, 2.7.4.22, 2.7.4.4
   ATP + UMP ⇌ ADP + UDP  (cytosol)
   Genes: 767031.3.peg.226

66. ITPcytidine 5-phosphotransferase
   Cytidine + ITP(3-) → CMP + H+ + IDP(3-)  (cytosol)
   Genes: g.3366.peg.1086 or g.3366.peg.372

67. Nucleoside-Diphosphate Kinase (ATP:IDP), EC 2.7.4.6
   ATP + IDP(3-) ⇌ ADP + ITP(3-)  (cytosol)

68. Deoxyadenosine Kinase, EC 2.7.1.145, 2.7.1.74, 2.7.1.76
   ATP + 2-deoxyadenosine → ADP + dAMP(2-) + H+  (cytosol)
   Genes: (g.3366.peg.234 or g.3366.peg.95) and (g.3366.peg.234 or g.3366.peg.95)

69. 5-Nucleotidase (dAMP), EC 3.1.3.5, 3.1.3.89
   dAMP(2-) + H2O → 2-deoxyadenosine + phosphate  (cytosol)
   Genes: g.3366.peg.1382 or g.3366.peg.80 or g.3366.peg.1180

Genes: g.3366.peg.80, 767031.3.peg.50, g.3366.peg.1830, g.3366.peg.2027, g.3366.peg.96, g.3366.peg.582, 767031.3.peg.1177, g.3366.peg.1470, g.3366.peg.2368, g.3366.peg.153, g.3366.peg.1086, g.3366.peg.372, g.3366.peg.234, g.3366.peg.95, g.3366.peg.2015, g.3366.peg.1967, g.3366.peg.364, g.3366.peg.449, 767031.3.peg.1460, 767031.3.peg.257, g.3366.peg.1180, g.3366.peg.1382, g.3366.peg.1486, g.3366.peg.1414, g.3366.peg.69, g.3366.peg.2406, g.3366.peg.2354, g.3366.peg.640, g.3366.peg.239, g.3366.peg.1131, 767031.3.peg.226, g.3366.peg.1824, g.3366.peg.1689